Propanoate metabolism in Ligilactobacillus salivarius
Subsystem of Lactobacillus_salivarius (ChildrenGutMicrobialGEMs), a genome-scale metabolic model of Ligilactobacillus salivarius. It holds 3 reactions.

1. Acetyl-CoA:formate C-acetyltransferase, EC 2.3.1.-
   CoA + 2-Oxobutyrate ⇌ Formate + Propionyl-CoA  (cyrosol)

2. acetyl-CoA:phosphate acetyltransferase, EC 2.3.1.-
   H+ + Phosphate + Propionyl-CoA ⇌ CoA + Propionyl phosphate  (cyrosol)

3. ATP:acetate phosphotransferase, EC 2.7.2.1
   H+ + ATP + Propionate ⇌ ADP + Propionyl phosphate  (cyrosol)